GCA_025148125.1 (dienerlab/2026_strain_course): octane oxidation
Organism: an organism or community that the file does not name
59 reactions and 2 genes.

1. 2,5-dioxopentanoate:NADP+ 5-oxidoreductase, EC 1.2.1.3
   H2O + NADP + 2,5-Dioxopentanoate <=> 2 H+ + NADPH + 2-Oxoglutarate  (cytosol)
   Genes: CP102267_1_2192 or CP102267_1_3533

2. Acetaldehyde:NAD+ oxidoreductase, EC 1.2.1.3
   H2O + NAD + Acetaldehyde => 2 H+ + NADH + Acetate  (cytosol)
   Genes: CP102267_1_2192 or CP102267_1_3533

3. 3-aminopropanal:NAD+ oxidoreductase, EC 1.2.1.3
   2 H+ + NADH + beta-Alanine <=> H2O + NAD + 3-Aminopropanal  (cytosol)
   Genes: CP102267_1_2192 or CP102267_1_3533

4. Butanoate:CoA ligase (AMP-forming), EC 6.2.1.2, 6.2.1.3
   ATP + CoA + Butyrate => PPi + H+ + AMP + Butyryl-CoA  (cytosol)

5. Palmitate:CoA ligase (AMP-forming), EC 6.2.1.2, 6.2.1.3
   ATP + CoA + Palmitate => PPi + H+ + AMP + Palmitoyl-CoA  (cytosol)

6. D-Glyceraldehyde:NAD+ oxidoreductase, EC 1.2.1.3
   H2O + NAD + D-Glyceraldehyde => 2 H+ + NADH + Glycerate  (cytosol)
   Genes: CP102267_1_2192 or CP102267_1_3533

7. 4-Aminobutyraldehyde:NAD+ oxidoreductase, EC 1.2.1.3
   H2O + NADP + 4-Aminobutanal => 2 H+ + NADPH + GABA  (cytosol)
   Genes: CP102267_1_2192 or CP102267_1_3533

8. 4-aminobutanal:NAD+ 1-oxidoreductase, EC 1.2.1.3
   H2O + NAD + 4-Aminobutanal => 2 H+ + NADH + GABA  (cytosol)
   Genes: CP102267_1_2192 or CP102267_1_3533

9. Indole-3-acetaldehyde:NAD+ oxidoreductase, EC 1.2.1.3
   H2O + NAD + Indoleacetaldehyde <=> 2 H+ + NADH + Indoleacetate  (cytosol)
   Genes: CP102267_1_2192 or CP102267_1_3533

10. 2-Propyn-1-al:NAD+ oxidoreductase, EC 1.2.1.3
   H2O + NAD + 2-Propyn-1-al <=> 2 H+ + NADH + Propynoate  (cytosol)
   Genes: CP102267_1_2192 or CP102267_1_3533

11. D-Glucuronolactone:NAD+ oxidoreductase, EC 1.2.1.3
   2 H2O + NAD + Glucurone => 3 H+ + NADH + D-Glucarate  (cytosol)
   Genes: CP102267_1_2192 or CP102267_1_3533

12. 4-Trimethylammoniobutanal:NAD+ 1-oxidoreductase, EC 1.2.1.3
   H2O + NAD + 4-Trimethylammoniobutanal <=> 2 H+ + NADH + gamma-butyrobetaine  (cytosol)
   Genes: CP102267_1_2192 or CP102267_1_3533

13. 3,4-Dihydroxyphenylacetaldehyde:NAD+ oxidoreductase, EC 1.2.1.3
   H2O + NAD + Protocatechuatealdehyde <=> 2 H+ + NADH + Homoprotocatechuate  (cytosol)
   Genes: CP102267_1_2192 or CP102267_1_3533

14. (S)-Methylmalonate semialdehyde:NAD+ oxidoreductase, EC 1.2.1.3
   H2O + NAD + 3-Oxo-2-methylpropanoate <=> 2 H+ + NADH + Methylmalonate  (cytosol)
   Genes: CP102267_1_2192 or CP102267_1_3533

15. Imidazole acetaldehyde:NAD+ oxidoreductase, EC 1.2.1.3
   H2O + NAD + Imidazole acetaldehyde <=> 2 H+ + NADH + 4-Imidazoleacetate  (cytosol)
   Genes: CP102267_1_2192 or CP102267_1_3533

16. 3alpha,7alpha-Dihydroxy-5beta-cholestan-26-al:NAD+ oxidoreductase, EC 1.2.1.3
   H2O + NAD + 3alpha,7alpha-Dihydroxy-5beta-cholestan-26-al <=> 2 H+ + NADH + 3alpha,7alpha-Dihydroxy-5beta-cholestanate  (cytosol)
   Genes: CP102267_1_2192 or CP102267_1_3533

17. 3,4-Dihydroxymandelaldehyde:NAD+ oxidoreductase, EC 1.2.1.3
   H2O + NAD + 3,4-Dihydroxymandelaldehyde <=> 2 H+ + NADH + Dihydroxymandelic acid  (cytosol)
   Genes: CP102267_1_2192 or CP102267_1_3533

18. 3-Methoxy-4-hydroxyphenylglycolaldehyde:NAD+ oxidoreductase, EC 1.2.1.3
   H2O + NAD + 3-Methoxy-4-hydroxyphenylglycolaldehyde <=> 2 H+ + NADH + Vanillylmandelic acid  (cytosol)
   Genes: CP102267_1_2192 or CP102267_1_3533

19. 5-Hydroxyindoleacetaldehyde:NAD+ oxidoreductase, EC 1.2.1.3
   H2O + NAD + 5-Hydroxyindoleacetaldehyde <=> 2 H+ + NADH + 5-Hydroxyindoleacetate  (cytosol)
   Genes: CP102267_1_2192 or CP102267_1_3533

20. N4-Acetylaminobutanal:NAD+ oxidoreductase, EC 1.2.1.3
   H2O + NAD + N4-Acetylaminobutanal <=> 2 H+ + NADH + 4-Acetamidobutanoate  (cytosol)
   Genes: CP102267_1_2192 or CP102267_1_3533

21. Chloroacetaldehyde:NAD+ oxidoreductase, EC 1.2.1.3
   H2O + NAD + 2-Chloroethanal <=> 2 H+ + NADH + Chloroacetic acid  (cytosol)
   Genes: CP102267_1_3533

22. Aldehyde:NAD+ oxidoreductase, EC 1.2.1.3
   H2O + NAD + Perillaldehyde <=> 2 H+ + NADH + Perillic acid  (cytosol)
   Genes: CP102267_1_2192 or CP102267_1_3533

23. FACOAL140(ISO), EC 6.2.1.2, 6.2.1.3
   ATP + CoA + fa1 => PPi + AMP + fa1coa  (cytosol)

24. FACOAL150(anteiso), EC 6.2.1.2, 6.2.1.3
   ATP + CoA + fa4 => PPi + AMP + fa4coa  (cytosol)

25. FACOAL150(ISO), EC 6.2.1.2, 6.2.1.3
   ATP + CoA + fa3 => PPi + AMP + fa3coa  (cytosol)

26. FACOAL160(ISO), EC 6.2.1.2, 6.2.1.3
   ATP + CoA + fa6 => PPi + AMP + fa6coa  (cytosol)

27. FACOAL170(anteiso), EC 6.2.1.2, 6.2.1.3
   ATP + CoA + fa12 => PPi + AMP + fa12coa  (cytosol)

28. FACOAL170(ISO), EC 6.2.1.2, 6.2.1.3
   ATP + CoA + fa11 => PPi + AMP + fa11coa  (cytosol)

29. acyl-coenzyme A ligase, EC 6.2.1.2, 6.2.1.3
   ATP + CoA + Myristic acid => PPi + H+ + AMP + Myristoyl-CoA  (cytosol)

30. fatty-acid-CoA ligase (decanoate transport via vectoral Co-A coupling), EC 6.2.1.2, 6.2.1.3
   ATP [cytosol] + CoA [cytosol] + H+ [extracellular space] + Decanoate [extracellular space] => PPi [cytosol] + 2 H+ [cytosol] + AMP [cytosol] + Decanoyl-CoA [cytosol]

31. fatty-acid-CoA ligase (dodecanoate transport via vectoral Co-A coupling), EC 6.2.1.2, 6.2.1.3
   ATP [cytosol] + CoA [cytosol] + H+ [extracellular space] + ddca [extracellular space] => PPi [cytosol] + 2 H+ [cytosol] + AMP [cytosol] + Lauroyl-CoA [cytosol]

32. fatty-acid-CoA ligase (tetradecanoate transport via vectoral Co-A coupling), EC 6.2.1.2, 6.2.1.3
   ATP [cytosol] + CoA [cytosol] + H+ [extracellular space] + Myristic acid [extracellular space] => PPi [cytosol] + 2 H+ [cytosol] + AMP [cytosol] + Myristoyl-CoA [cytosol]

33. fatty-acid-CoA ligase (tetradecenoate transport via vectoral Co-A coupling), EC 6.2.1.2, 6.2.1.3
   ATP [cytosol] + CoA [cytosol] + H+ [extracellular space] + tetradecenoate [extracellular space] => PPi [cytosol] + H+ [cytosol] + AMP [cytosol] + Tetradecenoyl-CoA [cytosol]

34. fatty-acid-CoA ligase (hexadecanoate transport via vectoral Co-A coupling), EC 6.2.1.2, 6.2.1.3
   ATP [cytosol] + CoA [cytosol] + H+ [extracellular space] + Palmitate [extracellular space] => PPi [cytosol] + 2 H+ [cytosol] + AMP [cytosol] + Palmitoyl-CoA [cytosol]

35. fatty-acid-CoA ligase (hexadecenoate transport via vectoral Co-A coupling), EC 6.2.1.2, 6.2.1.3
   ATP [cytosol] + CoA [cytosol] + H+ [extracellular space] + hexadecenoate [extracellular space] => PPi [cytosol] + H+ [cytosol] + AMP [cytosol] + Hexadecenoyl-CoA [cytosol]

36. fatty-acid-CoA ligase (octadecanoate transport via vectoral Co-A coupling), EC 6.2.1.2, 6.2.1.3
   ATP [cytosol] + CoA [cytosol] + H+ [extracellular space] + ocdca [extracellular space] => PPi [cytosol] + 2 H+ [cytosol] + AMP [cytosol] + strcoa [cytosol]

37. fatty-acid-CoA ligase (octadecenoate transport via vectoral Co-A coupling), EC 6.2.1.2, 6.2.1.3
   ATP [cytosol] + CoA [cytosol] + H+ [extracellular space] + octadecenoate [extracellular space] => PPi [cytosol] + H+ [cytosol] + AMP [cytosol] + Octadecenoyl-CoA [cytosol]

38. fatty-acid-CoA ligase (hexanoate transport via vectoral Co-A coupling), EC 6.2.1.2, 6.2.1.3
   ATP [cytosol] + CoA [cytosol] + H+ [extracellular space] + Hexanoate [extracellular space] => PPi [cytosol] + 2 H+ [cytosol] + AMP [cytosol] + Hexanoyl-CoA [cytosol]

39. fatty-acid-CoA ligase (octanoate transport via vectoral Co-A coupling), EC 6.2.1.2, 6.2.1.3
   ATP [cytosol] + CoA [cytosol] + H+ [extracellular space] + octanoate [extracellular space] => PPi [cytosol] + 2 H+ [cytosol] + AMP [cytosol] + Octanoyl-CoA [cytosol]

40. fatty-acid--CoA ligase (octadecynoate), EC 6.2.1.2, 6.2.1.3
   ATP + CoA + octadecynoate => PPi + AMP + Octadecynoyl-CoA  (cytosol)

41. acyl-coenzyme A ligase, EC 6.2.1.2, 6.2.1.3
   ATP + CoA + ocdca => PPi + H+ + AMP + strcoa  (cytosol)

42. acyl-coenzyme A ligase, EC 6.2.1.2, 6.2.1.3
   ATP + CoA + ddca => PPi + H+ + AMP + Lauroyl-CoA  (cytosol)

43. fatty-acid--CoA ligase (decanoate), peroxisomal, EC 6.2.1.2, 6.2.1.3
   ATP + CoA + Decanoate => PPi + H+ + AMP + Decanoyl-CoA  (cytosol)

44. 1-octanal dehydrogenase (NAD+), EC 1.2.1.3
   H2O + NAD + octanal <=> 2 H+ + NADH + octanoate  (cytosol)
   Genes: CP102267_1_2192 or CP102267_1_3533

45. octanoyl-CoA ligase, EC 6.2.1.2, 6.2.1.3
   ATP + CoA + octanoate => PPi + H+ + AMP + Octanoyl-CoA  (cytosol)

46. fatty aldehyde dehydrogenase, EC 1.2.1.3
   H2O + NAD + 1-Octanal <=> 2 H+ + NADH + octanoate  (cytosol)
   Genes: CP102267_1_2192 or CP102267_1_3533

47. fatty-acid--CoA ligase (Iso-C16:1), EC 6.2.1.2, 6.2.1.3
   ATP + CoA + Fatty acid (Iso-C16:1) <=> PPi + H+ + AMP + Iso-C16:1 CoA  (cytosol)

48. fatty-acid--CoA ligase (anteiso-C17:1), EC 6.2.1.2, 6.2.1.3
   ATP + CoA + Fatty acid (Anteiso-C17:1) <=> PPi + H+ + AMP + Anteiso-C17:1 CoA  (cytosol)

49. fatty-acid--CoA ligase (Iso-C17:1), EC 6.2.1.2, 6.2.1.3
   ATP + CoA + Fatty acid (Iso-C17:1) <=> PPi + H+ + AMP + Iso-C17:1 CoA  (cytosol)

50. fatty-acid--CoA ligase (Iso-C14:0), EC 6.2.1.2, 6.2.1.3
   ATP + CoA + fa1 => PPi + AMP + Iso-C14:0 CoA  (cytosol)

51. fatty-acid--CoA ligase (anteiso-C15:0), EC 6.2.1.2, 6.2.1.3
   ATP + CoA + fa4 => PPi + AMP + Anteiso-C15:0 CoA  (cytosol)

52. fatty-acid--CoA ligase (Iso-C15:0), EC 6.2.1.2, 6.2.1.3
   ATP + CoA + fa3 => PPi + AMP + Iso-C15:0 CoA  (cytosol)

53. fatty-acid--CoA ligase (Iso-C16:0), EC 6.2.1.2, 6.2.1.3
   ATP + CoA + fa6 => PPi + AMP + Iso-C16:0 CoA  (cytosol)

54. fatty-acid--CoA ligase (Iso-C17:0), EC 6.2.1.2, 6.2.1.3
   ATP + CoA + fa11 => PPi + AMP + Iso-C17:0 CoA  (cytosol)

55. octanal dehydrogenase, EC 1.2.1.3
   H2O + NAD + 1-Octanal => 2 H+ + NADH + octanoate  (cytosol)
   Genes: CP102267_1_2192 or CP102267_1_3533

56. acyl coa transferase (c18:1(c9)), EC 6.2.1.2, 6.2.1.3
   ATP + CoA + Oleate => PPi + H+ + AMP + cis-octadec-9-enoyl-coa  (cytosol)

57. aldehyde dehydrogenase, putative / antiquitin, putative, EC 1.2.1.3
   H2O + NADP + Acetaldehyde => 2 H+ + NADPH + Acetate  (cytosol)
   Genes: CP102267_1_2192 or CP102267_1_3533

58. 3-Butyn-1-al:NAD+ oxidoreductase, EC 1.2.1.3
   H2O + NAD + 3-Butyn-1-al <=> 2 H+ + NADH + 3-Butynoate  (cytosol)
   Genes: CP102267_1_2192 or CP102267_1_3533

59. ALDEHYDE DEHYDROGENASE, EC 1.2.1.3
   H2O + NAD + 2-Oxopropanal => 2 H+ + Pyruvate + NADH  (cytosol)
   Genes: CP102267_1_2192 or CP102267_1_3533